Vibrio_cholerae_O395_SEED_model (yw595/SEED): Coenzyme B12 biosynthesis
Organism: Vibrio cholerae O395
6 reactions and 3 genes.

- ATP + 1-Aminopropan-2-ol + Adenosylcobyric acid <=> ADP + Phosphate + H+ + Adenosyl cobinamide in the cytosol. adenosylcobyric acid:(R)-1-aminopropan-2-ol ligase (ADP-forming) (EC 6.3.1.10), encoded by peg.2563.
- ATP + Adenosyl cobinamide <=> ADP + H+ + Adenosyl cobinamide phosphate in the cytosol. Adenosyl cobinamide kinase (EC 2.7.1.156), encoded by peg.1601.
- ATP + (R)-1-Aminopropan-2-yl phosphate + Adenosylcobyric acid <=> ADP + Phosphate + 2 H+ + Adenosyl cobinamide phosphate in the cytosol. adenosylcobyric acid:(R)-1-aminopropan-2-yl phosphate ligase (EC 6.3.1.10), encoded by peg.2563.
- GTP + Adenosyl cobinamide <=> GDP + H+ + Adenosyl cobinamide phosphate in the cytosol. rxn04413 (EC 2.7.1.156), encoded by peg.1601.
- ATP + Cobinamide <=> Triphosphate + Adenosyl cobinamide in the cytosol. ATP:cobinamide Cobeta-adenosyltransferase (EC 2.5.1.17), encoded by peg.1339.
- ATP + Cbl <=> Calomide + Triphosphate in the cytosol. cob(I)alamin adenosyltransferase (EC 2.5.1.17), encoded by peg.1339.

Genes: peg.1601, peg.2563, peg.1339